Alcanivorax-pacificus (paromita98/RECONSTRUCTION-OF-GENOME-SCALE-METABOLIC-MODEL): L-ascorbate biosynthesis IV (animals, D-glucuronate pathway)
Organism: Isoalcanivorax pacificus
7 reactions and 1 gene.

1. rxn00449 (rxn00449_c0), EC 1.1.3.8
   H+ + L-Ascorbate → L-xylo-Hexulonolactone  (cytosol)
   Genes: NZ_CP004387_1_2082846_2081701

2. D-Glucono-1,5-lactone lactonohydrolase (rxn01107_c0), EC 3.1.1.17
   H2O + Gluconolactone → H+ + GLCN  (cytosol)

3. L-Arabinono-1,5-lactone lactonohydrolase (rxn01829_c0), EC 3.1.1.17
   H2O + L-Arabinono-1,5-lactone → H+ + L-Arabinonate  (cytosol)

4. L-Gulono-1,4-lactone lactonohydrolase (rxn02100_c0), EC 3.1.1.17
   H2O + L-Gulonolactone ⇌ H+ + Gulonate  (cytosol)

5. L-gulono-1,4-lactone:oxygen 2-oxidoreductase (rxn02279_c0), EC 1.1.3.8
   O2 + L-Gulonolactone → H2O2 + L-xylo-Hexulonolactone  (cytosol)
   Genes: NZ_CP004387_1_2082846_2081701

6. epsilon-Caprolactone lactonohydrolase (rxn02663_c0), EC 3.1.1.17
   H2O + 2-Oxepanone → H+ + 6-Hydroxyhexanoate  (cytosol)

7. L-Dehydroascorbate lactonohydrolase (rxn03275_c0), EC 3.1.1.17
   H2O + Dehydroascorbate → 2,3-Dioxo-L-gulonate  (cytosol)